Pentose and glucuronate interconversions in Flavonifractor plautii
Subsystem of KBase model GCF_001688625.1, a genome-scale metabolic model of Flavonifractor plautii. It holds 7 reactions and 8 genes.
The model file names no subsystems; reactions are grouped by the subsystem or pathway that their identifiers have in BiGG, VMH, KEGG or MetaCyc, so a group may be only a fragment of its pathway.

reaction | equation | compartment | EC | gene rule | PMID
rxn01199_c0: ATP:D-xylulose 5-phosphotransferase | ATP + D-Lyxulose ⇌ ADP + H+ + D-Xylulose5-phosphate | cytosol | 2.7.1.17 | A4U99_RS17840 | -
rxn00213_c0: UTP:alpha-D-glucose-1-phosphate uridylyltransferase | UTP + Glucose-1-phosphate ⇌ PPi + UDP-glucose | cytosol | 2.7.7.9 | A4U99_RS14110 | -
rxn01457_c0: D-Galacturonate aldose-ketose-isomerase | D-Galacturonate ⇌ D-Tagaturonate | cytosol | 5.3.1.12 | A4U99_RS15765 | -
rxn01857_c0: D-Altronate:NAD+ 3-oxidoreductase | NAD + D-Altronate ⇌ NADH + H+ + D-Tagaturonate | cytosol | 1.1.1.58 | A4U99_RS15780 | -
rxn01775_c0: D-Mannonate:NAD+ 5-oxidoreductase | NAD + D-Mannonate ⇌ NADH + H+ + D-Fructuronate | cytosol | 1.1.1.57 | A4U99_RS15725 | -
rxn01080_c0: D-glucuronate aldose-ketose-isomerase | Glucuronate ⇌ D-Fructuronate | cytosol | 5.3.1.12 | A4U99_RS15765 | -
rxn03885_c0: D-mannonate hydro-lyase | D-Mannonate → H2O + 2-keto-3-deoxygluconate | cytosol | 4.2.1.8 | A4U99_RS15720 and A4U99_RS00730 and A4U99_RS15650 | -